MegaModel for ASV00012 from 11 GCFs (ModelSEED/ProjectNotebooks): genome-scale metabolic model of an organism or community that the file does not name
File ASV00012;seqs=3048861;samples=714.xml in the GitHub repository ModelSEED/ProjectNotebooks.

The model has 1210 reactions, 1051 metabolites and 754 genes. Metabolites by compartment: cytosol 915, extracellular space 136.
The model file names no subsystems; reactions are grouped by the subsystem or pathway that their identifiers have in BiGG, VMH, KEGG or MetaCyc, so a group may be only a fragment of its pathway.

Subsystems (reactions, genes):
- Exchange/demand reaction: 150, 116
- Glycerophospholipid metabolism: 149, 12
- Cofactor and Prosthetic Group Biosynthesis: 82, 52
- Transport, extracellular: 79, 52
- Fatty acid synthesis: 76, 5
- Transport: 62, 90
- Nucleotide Salvage Pathway: 56, 29
- Cell Envelope Biosynthesis: 50, 20
- Alternate Carbon Metabolism: 42, 43
- Cell wall biosynthesis: 38, 13
- Arginine and proline metabolism: 24, 20
- Glycolysis / Gluconeogenesis: 23, 34
- Purine and Pyrimidine Biosynthesis: 19, 24
- Valine, leucine, and isoleucine metabolism: 18, 13
- Tyrosine, Tryptophan, and Phenylalanine Metabolism: 18, 27
- Nucleotide interconversion: 15, 8
- Peptide metabolism: 15, 2
- Pentose phosphate pathway: 15, 15
- Oxidative Phosphorylation: 14, 16
- Reactions with no subsystem: 12, 13
- Folate Metabolism: 12, 11
- Pyrimidine synthesis: 12, 2
- Methionine and cysteine metabolism: 11, 12
- Pyruvate metabolism: 11, 16
- Histidine metabolism: 11, 11
- Membrane Lipid Metabolism: 10, 4
- Methionine Metabolism: 8, 9
- Starch and sucrose metabolism: 8, 9
- Lysine metabolism: 6, 5
- Alanine and Aspartate Metabolism: 6, 10
- Ubiquinone and other terpenoid-quinone biosynthesis: 5, 2
- Citric Acid Cycle: 5, 4
- Threonine and Lysine Metabolism: 5, 6
- Butanoate metabolism: 4, 7
- Cysteine Metabolism: 4, 6
- Drug metabolism: 4, 4
- Glutamate metabolism: 4, 8
- Peptidoglycan Metabolism: 4, 3
- NAD Metabolism: 4, 4
- TETRAHYDROBIOPTERIN METABOLISM: 4, 3
- Amino Acid Metabolism: 3, 5
- Nucleotide Metabolism: 3, 4
- Glycine, serine, alanine, and threonine metabolism: 3, 4
- Glyoxylate and dicarboxylate metabolism: 3, 2
- Squalene and cholesterol synthesis: 3, 3
- Cholesterol metabolism: 3, 4
- Galactose metabolism: 3, 4
- Terpenoid backbone biosynthesis: 3, 3
- Glycine and Serine Metabolism: 3, 3
- Valine, leucine and isoleucine degradation: 3, 1
- COA SYNTHESIS: 3, 3
- Aminosugar metabolism: 3, 3
- Energy Production and Conversion: 2, 8
- Pentose and glucuronate interconversions: 2, 3
- Aminosugars metabolism: 2, 3
- Phenylalanine, tyrosine and tryptophan biosynthesis: 2, 3
- Nitrogen metabolism: 2, 2
- Plant polysaccharide degradation: 2, 0
- Pyrimidine metabolism: 2, 2
- Folate biosynthesis: 2, 2
- Pyrimidine catabolism: 2, 3
- Riboflavin metabolism: 2, 2
- Fructose and mannose metabolism: 2, 2
- Teichoic acid biosynthesis: 2, 4
- Purine synthesis: 2, 2
- Methylglyoxal Metabolism: 2, 2
- Anaplerotic Reactions: 2, 3
- Inositol phosphate metabolism: 2, 1
- Cofactor biosynthesis: Thiamine (B1): 2, 2
- Thiamine metabolism: 2, 2
- Citrate cycle (TCA cycle): 2, 1
- Benzoate degradation: 1, 1
- Aminobenzoate degradation: 1, 1
- Purine catabolism: 1, 2
- Propanoate metabolism: 1, 1
- Carbohydrate Metabolism: 1, 2
- UREA CYCLE: 1, 1
- ATP-driven transport: 1, 1
- Respiration: 1, 5
- Biotin metabolism: 1, 3
- Transport, Inner Membrane: 1, 7
- Redox Metabolism: 1, 2
- Purine metabolism: 1, 2
- Coenzymes and prosthetic groups: 1, 0
- Vitamins and Cofactor Biosynthesis: 1, 1
- Tetrahydrobiopterin: 1, 2
- Fatty acid activation: 1, 1
- Heme synthesis: 1, 1
- Porphyrin and chlorophyll metabolism: 1, 3
- N-Glycan biosynthesis: 1, 1
- Glutathione metabolism: 1, 0
- Peptidoglycan biosynthesis: 1, 1
- Putative Transporters: 1, 1
- Alternate Carbon and Nitrogen source, Dipeptide Metabolism: 1, 2
- Lipopolysaccharide Biosynthesis / Recycling: 1, 1
- Selenoamino acid metabolism: 1, 1
- Amino acids and related molecules: 1, 1
- Phenylalanine metabolism: 1, 7
- Oxidoreduction of electron transfer metabolites: 1, 1
- Nucleotides and nucleic acids: 1, 1
- Nicotinate and nicotinamide metabolism: 1, 1
- Vitamin B2 metabolism: 1, 1
- Gluconeogenesis: 1, 1
- CoA Biosynthesis: 1, 1
- Vitamin B6 metabolism: 1, 0
- LIPOATE METABOLISM: 1, 1
- PEP-dependent transporter: 1, 1
- ROS Detoxification: 1, 1
- Lipopolysaccharide biosynthesis: 1, 1
- Cofactor and Prosthetic Group Metabolism: 1, 1
- Sulfur metabolism: 1, 2
- Tryptophan metabolism: 1, 2